CoA synthesis in Bacteroidales nov ERR2221200
Subsystem of AGORA2 Bacteroidales nov ERR2221200, a genome-scale metabolic model of Bacteroidales nov ERR2221200, version 2.01. It holds 10 reactions and 7 genes.

1. acyl-carrier protein synthase (ACPS1), EC 2.7.8.7
   apoprotein + CoA => acyl carrier protein + H+ + adenosine 3,5-bismonophosphate(4-)  (cytosol)

2. 3-methyl-2-oxobutanoate hydroxymethyltransferase (MOHMT), EC 2.1.2.11
   3-methyl-2-oxobutanoate + H2O + 5,10-Methylenetetrahydrofolate => 2-Dehydropantoate + 5,6,7,8-Tetrahydrofolate  (cytosol)
   Genes: ERR2221200.contigs.RAST.CDS.572

3. 2 dehydropantoate 2 reductase (DPRr), EC 1.1.1.169
   2-Dehydropantoate + H+ + NADPH <=> NADP+ + (R)-Pantoate  (cytosol)
   Genes: ERR2221200.contigs.RAST.CDS.1376

4. pantothenate synthase (PANTS), EC 6.3.2.1
   beta-alanine + ATP + (R)-Pantoate => AMP + H+ + (R)-Pantothenate + Diphosphate  (cytosol)
   Genes: ERR2221200.contigs.RAST.CDS.2247

5. Pantothenate Kinase (PNTK), EC 2.7.1.33
   ATP + (R)-Pantothenate => D-4-Phosphopantothenate + ADP + H+  (cytosol)
   Genes: ERR2221200.contigs.RAST.CDS.1532

6. Phosphopantothenate-Cysteine Ligase (PPNCL3), EC 6.3.2.-, 6.3.2.5
   D-4-Phosphopantothenate + ATP + L-cysteine => N-((R)-4-Phosphopantothenoyl)-L-cysteine + AMP + H+ + Diphosphate  (cytosol)
   Genes: ERR2221200.contigs.RAST.CDS.481

7. Phosphopantothenoylcysteine Decarboxylase (PPCDC), EC 4.1.1.36
   N-((R)-4-Phosphopantothenoyl)-L-cysteine + H+ => CO2 + Pantetheine 4-phosphate  (cytosol)
   Genes: ERR2221200.contigs.RAST.CDS.481 and ERR2221200.contigs.RAST.CDS.481

8. Phosphopantetheine Adenylyltransferase (Ec 2.7.7.3) (PTPAT)
   ATP + H+ + Pantetheine 4-phosphate => Dephospho-CoA + Diphosphate  (cytosol)
   Genes: ERR2221200.contigs.RAST.CDS.2321

9. Dephospho Coenzyme A Kinase (DPCOAK), EC 2.7.1.24
   ATP + Dephospho-CoA => ADP + CoA + H+  (cytosol)
   Genes: ERR2221200.contigs.RAST.CDS.1702

10. (R)-4-Phosphopantothenate:L-Cysteine Ligase Ec:6.3.2.5 (r0671)
   D-4-Phosphopantothenate + CTP + L-cysteine => N-((R)-4-Phosphopantothenoyl)-L-cysteine + CMP + H+ + Diphosphate  (cytosol)
   Genes: ERR2221200.contigs.RAST.CDS.481